A KEGG organism pathway
Organism: Klebsiella pneumoniae 34618 (Prokaryotes > Bacteria > Enterobacteria > Klebsiella)
Projected from a reference pathway through KEGG orthologs, so not all of it need apply to this organism.

[Reaction sequence 1]
1) Acetyl-CoA + Oxaloacetate <=> Citrate. Citrate + CoA <=> Acetyl-CoA + H2O + Oxaloacetate (R00351, EC 2.3.3.1). Catalysed by citrate synthase: gltA (LI86_18435), gltA (LI86_19785).
2) Citrate <=> cis-Aconitate. Citrate <=> cis-Aconitate + H2O (R01325, EC 4.2.1.3). Catalysed by aconitate hydratase: LI86_15610; aconitate hydratase 2 / 2-methylisocitrate dehydratase: LI86_22105.
3) cis-Aconitate <=> Isocitrate. Isocitrate <=> cis-Aconitate + H2O (R01900, EC 4.2.1.3). Catalysed by aconitate hydratase: LI86_15610; aconitate hydratase 2 / 2-methylisocitrate dehydratase: LI86_22105.
4) Isocitrate => Glyoxylate. Isocitrate <=> Succinate + Glyoxylate (R00479, EC 4.1.3.1). Catalysed by isocitrate/methylisocitrate lyase: LI86_25275.
5) Acetyl-CoA + Glyoxylate <=> (S)-Malate. (S)-Malate + CoA <=> Acetyl-CoA + H2O + Glyoxylate (R00472, EC 2.3.3.9). Catalysed by malate synthase: LI86_25280.
6) (S)-Malate <=> Oxaloacetate. (S)-Malate + NAD+ <=> Oxaloacetate + NADH + H+ (R00342, EC 1.1.1.37). Catalysed by malate dehydrogenase: LI86_02540.

[Further reactions]
- Acetyl-CoA => Acetoacetyl-CoA. 2 Acetyl-CoA <=> CoA + Acetoacetyl-CoA (R00238, EC 2.3.1.9). Catalysed by acetyl-CoA C-acetyltransferase: LI86_04775, LI86_13015, LI86_11100.
- 2-Phosphoglycolate => Glycolate. 2-Phosphoglycolate + H2O <=> Glycolate + Orthophosphate (R01334, EC 3.1.3.18). Catalysed by phosphoglycolate phosphatase: LI86_01845.
- Hydrogen peroxide => Oxygen. 2 Hydrogen peroxide <=> Oxygen + 2 H2O (R00009, EC 1.11.1.6). Catalysed by catalase: katE (LI86_15825).
- Glycine => L-Serine. 5,10-Methylenetetrahydrofolate + Glycine + H2O <=> Tetrahydrofolate + L-Serine (R00945, EC 2.1.2.1). Catalysed by glycine hydroxymethyltransferase: LI86_06665.
- Hydroxypyruvate => D-Glycerate. D-Glycerate + NAD+ <=> Hydroxypyruvate + NADH + H+ (R01388, EC 1.1.1.81). Catalysed by glyoxylate/hydroxypyruvate/2-ketogluconate reductase: LI86_01000; glyoxylate/hydroxypyruvate reductase: LI86_06235, ghrA (LI86_16795).
- Hydroxypyruvate => D-Glycerate. D-Glycerate + NADP+ <=> Hydroxypyruvate + NADPH + H+ (R01392, EC 1.1.1.79, 1.1.1.81). Catalysed by glyoxylate/hydroxypyruvate/2-ketogluconate reductase: LI86_01000; glyoxylate/hydroxypyruvate reductase: LI86_06235, ghrA.
- Glycine => Ammonia. Glycine + Tetrahydrofolate + NAD+ <=> 5,10-Methylenetetrahydrofolate + Ammonia + CO2 + NADH + H+ (R01221, EC 1.4.1.27). Catalysed by glycine cleavage system P protein (glycine dehydrogenase): LI86_04410; dihydrolipoyl dehydrogenase: LI86_22130, LI86_21335; glycine cleavage system T protein (aminomethyltransferase): gcvT (LI86_04400); glycine cleavage system H protein: LI86_04405.
- Formate <=> CO2. Formate + NAD+ <=> H+ + CO2 + NADH (R00519, EC 1.17.1.9). Catalysed by formate dehydrogenase major subunit: LI86_26345, LI86_26350; formate dehydrogenase iron-sulfur subunit: LI86_26355; formate dehydrogenase subunit gamma: LI86_26360.
- Glycolaldehyde <=> Glycolate. Glycolaldehyde + NAD+ + H2O <=> Glycolate + NADH + H+ (R01333, EC 1.2.1.21). Catalysed by lactaldehyde dehydrogenase / glycolaldehyde dehydrogenase: LI86_14110.
- Glycolate <=> Glyoxylate. Glycolate + NADP+ <=> Glyoxylate + NADPH + H+ (R00465, EC 1.1.1.79). Catalysed by glyoxylate/hydroxypyruvate/2-ketogluconate reductase: LI86_01000; glyoxylate/hydroxypyruvate reductase: LI86_06235, ghrA.
- L-Glutamate => L-Glutamine. ATP + L-Glutamate + Ammonia <=> ADP + Orthophosphate + L-Glutamine (R00253, EC 6.3.1.2). Catalysed by glutamine synthetase: glnA (LI86_26415).
- D-Glycerate <=> 2-Hydroxy-3-oxopropanoate. D-Glycerate + NAD+ <=> 2-Hydroxy-3-oxopropanoate + NADH + H+ (R01745, EC 1.1.1.60). Catalysed by 2-hydroxy-3-oxopropionate reductase: garR (LI86_03055).
- D-Glycerate <=> 2-Hydroxy-3-oxopropanoate. D-Glycerate + NADP+ <=> 2-Hydroxy-3-oxopropanoate + NADPH + H+ (R01747, EC 1.1.1.60). Catalysed by 2-hydroxy-3-oxopropionate reductase: garR.
- D-Glycerate => 2-Phospho-D-glycerate. D-Glycerate + ATP <=> 2-Phospho-D-glycerate + ADP (R08572, EC 2.7.1.165). Catalysed by glycerate 2-kinase: LI86_05440, LI86_03060, LI86_13035; glycerate 2-kinase: LI86_15715.
- Acetate => Acetyl-CoA. ATP + Acetate + CoA <=> AMP + Diphosphate + Acetyl-CoA (R00235, EC 6.2.1.1). Catalysed by acetyl-CoA synthetase: LI86_24830.
- 4-Hydroxy-2-oxoglutarate <=> Pyruvate + Glyoxylate (R00470, EC 4.1.3.42). Catalysed by 2-dehydro-3-deoxyphosphogluconate aldolase / (4S)-4-hydroxy-2-oxoglutarate aldolase: LI86_09435.
- N-Formylderivatives => Formate. 10-Formyltetrahydrofolate + H2O <=> Formate + Tetrahydrofolate (R00944, EC 3.5.1.10). Catalysed by formyltetrahydrofolate deformylase: LI86_10295.
- Ethylene glycol <=> Glycolaldehyde. Ethylene glycol + NAD+ <=> Glycolaldehyde + NADH + H+ (R01781, EC 1.1.1.77). Catalysed by lactaldehyde reductase: LI86_05320.
- meso-Tartaric acid <=> 2-Hydroxy-3-oxosuccinate. meso-Tartaric acid + NAD+ <=> 2-Hydroxy-3-oxosuccinate + NADH + H+ (R02545, EC 1.1.1.93). Catalysed by tartrate dehydrogenase/decarboxylase / D-malate dehydrogenase: LI86_17000, LI86_15720.
- (R,R)-Tartaric acid <=> 2-Hydroxy-3-oxosuccinate. (R,R)-Tartaric acid + NAD+ <=> 2-Hydroxy-3-oxosuccinate + NADH + H+ (R06180, EC 1.1.1.93). Catalysed by tartrate dehydrogenase/decarboxylase / D-malate dehydrogenase: LI86_17000, LI86_15720.

The pathway described above: Glyoxylate and dicarboxylate metabolism - Klebsiella pneumoniae 34618
KEGG pathway kpnu00630
Class: Metabolism > Carbohydrate metabolism

[Modules complete in this genome]
- Glyoxylate cycle (M00012)
- Glycine cleavage system (M00621)
